Pathway: Arginine biosynthesis - Cellulomonas sp. PSBB021
KEGG pathway cez00220
Organism: Cellulomonas sp. PSBB021 (Prokaryotes > Bacteria > Actinomycetota > Cellulomonas)
The steps and any description are KEGG's general ones. This genome's genes are matched to them by orthology.
Class: Metabolism > Amino acid metabolism

## Ornithine-ammonia cycle (module M00978, complete in this genome)
1. Ammonia => L-Glutamine. ATP + L-Glutamate + Ammonia <=> ADP + Orthophosphate + L-Glutamine (R00253, EC 6.3.1.2). Catalysed by glutamine synthetase: CBP52_06270, CBP52_06375.
2. L-Glutamine => Carbamoyl phosphate. 2 ATP + L-Glutamine + HCO3- + H2O <=> 2 ADP + Orthophosphate + L-Glutamate + Carbamoyl phosphate (R00575, EC 6.3.5.5). Catalysed by carbamoyl-phosphate synthase large subunit: CBP52_10415, carB (CBP52_04435); carbamoyl-phosphate synthase small subunit: CBP52_04430.
3. Carbamoyl phosphate => L-Citrulline. Carbamoyl phosphate + L-Ornithine <=> Orthophosphate + L-Citrulline (R01398, EC 2.1.3.3). Catalysed by ornithine carbamoyltransferase: CBP52_03590.
4. L-Citrulline => N-(L-Arginino)succinate. ATP + L-Citrulline + L-Aspartate <=> AMP + Diphosphate + N-(L-Arginino)succinate (R01954, EC 6.3.4.5). Catalysed by argininosuccinate synthase: CBP52_03600.
5. N-(L-Arginino)succinate => L-Arginine. N-(L-Arginino)succinate <=> Fumarate + L-Arginine (R01086, EC 4.3.2.1). Catalysed by argininosuccinate lyase: CBP52_03605.
6. L-Arginine => CO2 + Ammonia. L-Arginine + 2 H2O <=> L-Ornithine + CO2 + 2 Ammonia (R13308, EC 3.5.3.27). Catalysed by arginine dihydrolase: CBP52_16610.

## Ornithine biosynthesis, glutamate => ornithine (module M00028, complete in this genome)
1. L-Glutamate => N-Acetyl-L-glutamate. Acetyl-CoA + L-Glutamate <=> CoA + N-Acetyl-L-glutamate (R00259, EC 2.3.1.1). Catalysed by amino-acid N-acetyltransferase: CBP52_15455; glutamate N-acetyltransferase / amino-acid N-acetyltransferase: CBP52_03575; N-acetylglutamate synthase: CBP52_01170.
2. N-Acetyl-L-glutamate => N-Acetyl-L-glutamate 5-phosphate. ATP + N-Acetyl-L-glutamate <=> ADP + N-Acetyl-L-glutamate 5-phosphate (R02649, EC 2.7.2.8). Catalysed by acetylglutamate kinase: CBP52_03580.
3. N-Acetyl-L-glutamate 5-phosphate => N-Acetyl-L-glutamate 5-semialdehyde. N-Acetyl-L-glutamate 5-semialdehyde + Orthophosphate + NADP+ <=> N-Acetyl-L-glutamate 5-phosphate + NADPH + H+ (R03443, EC 1.2.1.38). Catalysed by N-acetyl-gamma-glutamyl-phosphate reductase: CBP52_03570.
4. N-Acetyl-L-glutamate 5-semialdehyde => N-Acetylornithine. N-Acetylornithine + 2-Oxoglutarate <=> N-Acetyl-L-glutamate 5-semialdehyde + L-Glutamate (R02283, EC 2.6.1.11). Catalysed by acetylornithine/N-succinyldiaminopimelate aminotransferase: argD (CBP52_03585).
5. N-Acetylornithine <=> L-Ornithine. N-Acetylornithine + L-Glutamate <=> L-Ornithine + N-Acetyl-L-glutamate (R02282, EC 2.3.1.35). Catalysed by glutamate N-acetyltransferase / amino-acid N-acetyltransferase: CBP52_03575.

## Further reactions
* L-Glutamate <=> Ammonia. L-Glutamate + NAD+ + H2O <=> 2-Oxoglutarate + Ammonia + NADH + H+ (R00243, EC 1.4.1.3). Catalysed by glutamate dehydrogenase (NAD(P)+): CBP52_08215.
* L-Glutamate <=> Ammonia. L-Glutamate + NADP+ + H2O <=> 2-Oxoglutarate + Ammonia + NADPH + H+ (R00248, EC 1.4.1.3, 1.4.1.4). Catalysed by glutamate dehydrogenase (NAD(P)+): CBP52_08215; glutamate dehydrogenase (NADP+): CBP52_10755.
* L-Glutamine => Ammonia. L-Glutamine + H2O <=> L-Glutamate + Ammonia (R00256, EC 6.3.5.5). Catalysed by carbamoyl-phosphate synthase large subunit: CBP52_10415, carB; carbamoyl-phosphate synthase small subunit: CBP52_04430.
* Urea <=> Urea-1-carboxylate. ATP + Urea + HCO3- <=> ADP + Orthophosphate + Urea-1-carboxylate (R00774, EC 6.3.4.6). Catalysed by urea/guanidine carboxylase: CBP52_16245.
* Urea => Ammonia + HCO3-. Urea + 2 H2O <=> HCO3- + 2 Ammonia (R13420, EC 3.5.1.5). Catalysed by urease subunit alpha: CBP52_16255; urease subunit gamma: CBP52_16250.
* 2-Oxoglutarate => L-Glutamate. L-Alanine + 2-Oxoglutarate <=> Pyruvate + L-Glutamate (R00258, EC 2.6.1.2). Catalysed by alanine-synthesizing transaminase: CBP52_16210.
* 2-Oxoglutarate => L-Glutamate. L-Aspartate + 2-Oxoglutarate <=> Oxaloacetate + L-Glutamate (R00355, EC 2.6.1.1). Catalysed by aspartate aminotransferase: CBP52_09680.

## Modules complete in this genome
* Ornithine biosynthesis, glutamate => ornithine (M00028)
* Arginine biosynthesis, ornithine => arginine (M00844)
* Ornithine-ammonia cycle (M00978)
